Path2Models BMID000000140408: Lysine degradation
Organism: Salmonella enterica subsp. enterica serovar Paratyphi B
7 reactions and 10 genes.
The model assigns no subsystems; reactions are grouped by the KEGG pathway of their KEGG reaction, so a group may be only a fragment of its pathway. Arrows are two-way because the pipeline did not curate directions.

1. (S)-3-Hydroxybutanoyl-CoA:NAD+ oxidoreductase, EC 1.1.1.35
   3'-phosphonatoadenosine 5'-{3-[(3R)-3-hydroxy-4-({3-[(2-{[(3S)-3-hydroxybutanoyl]sulfanyl}ethyl)amino]-3-oxopropyl}amino)-2,2-dimethyl-4-oxobutyl] diphosphate} + adenosine 5'-{3-[1-(3-carbamoylpyridinio)-1,4-anhydro-D-ribitol-5-yl] diphosphate} ⇌ 3'-phosphonatoadenosine 5'-{3-[(3R)-3-hydroxy-2,2-dimethyl-4-oxo-4-{[3-oxo-3-({2-[(3-oxobutanoyl)sulfanyl]ethyl}amino)propyl]amino}butyl] diphosphate} + adenosine 5'-{3-[1-(3-carbamoyl-1,4-dihydropyridin-1-yl)-1,4-anhydro-D-ribitol-5-yl] diphosphate} + H(+)  (intracellular)
   Genes: spq:SPAB_00579 or spq:SPAB_04939
   Evidence: PMID 9847135

2. Butanoyl-CoA:(acceptor) 2,3-oxidoreductase, EC 1.3.1.44
   3'-phosphonatoadenosine 5'-(3-{(3R)-4-[(3-{[2-(butanoylsulfanyl)ethyl]amino}-3-oxopropyl)amino]-3-hydroxy-2,2-dimethyl-4-oxobutyl} diphosphate) + adenosine 5'-{3-[1-(3-carbamoylpyridinio)-1,4-anhydro-D-ribitol-5-yl] diphosphate} ⇌ 3'-phosphonatoadenosine 5'-{3-[(3R)-4-({3-[(2-{[(2E)-but-2-enoyl]sulfanyl}ethyl)amino]-3-oxopropyl}amino)-3-hydroxy-2,2-dimethyl-4-oxobutyl] diphosphate} + adenosine 5'-{3-[1-(3-carbamoyl-1,4-dihydropyridin-1-yl)-1,4-anhydro-D-ribitol-5-yl] diphosphate} + H(+)  (intracellular)
   Genes: spq:SPAB_02636 or spq:SPAB_03293
   Evidence: PMID 9847135

3. (S)-3-Hydroxybutanoyl-CoA hydro-lyase, EC 4.2.1.55
   3'-phosphonatoadenosine 5'-{3-[(3R)-3-hydroxy-4-({3-[(2-{[(3S)-3-hydroxybutanoyl]sulfanyl}ethyl)amino]-3-oxopropyl}amino)-2,2-dimethyl-4-oxobutyl] diphosphate} ⇌ 3'-phosphonatoadenosine 5'-{3-[(3R)-4-({3-[(2-{[(2E)-but-2-enoyl]sulfanyl}ethyl)amino]-3-oxopropyl}amino)-3-hydroxy-2,2-dimethyl-4-oxobutyl] diphosphate} + H2O  (intracellular)
   Genes: spq:SPAB_00579 or spq:SPAB_04939
   Evidence: PMID 9847135

4. Acetyl-CoA:acetyl-CoA C-acetyltransferase, EC 2.3.1.9
   2 3'-phosphonatoadenosine 5'-(3-{(3R)-4-[(3-{[2-(acetylsulfanyl)ethyl]amino}-3-oxopropyl)amino]-3-hydroxy-2,2-dimethyl-4-oxobutyl} diphosphate) ⇌ 3'-phosphonatoadenosine 5'-{3-[(3R)-3-hydroxy-2,2-dimethyl-4-oxo-4-({3-oxo-3-[(2-sulfanylethyl)amino]propyl}amino)butyl] diphosphate} + 3'-phosphonatoadenosine 5'-{3-[(3R)-3-hydroxy-2,2-dimethyl-4-oxo-4-{[3-oxo-3-({2-[(3-oxobutanoyl)sulfanyl]ethyl}amino)propyl]amino}butyl] diphosphate}  (intracellular)
   Genes: spq:SPAB_03759 or GCXI-3927
   Evidence: PMID 9847135

5. Glutaryl-CoA:dihydrolipoamide S-succinyltransferase, EC 2.3.1.61
   3'-phosphonatoadenosine 5'-{3-[(3R)-4-{[3-({2-[(4-carboxylatobutanoyl)sulfanyl]ethyl}amino)-3-oxopropyl]amino}-3-hydroxy-2,2-dimethyl-4-oxobutyl] diphosphate} + Enzyme N6-(dihydrolipoyl)lysine ⇌ 3'-phosphonatoadenosine 5'-{3-[(3R)-3-hydroxy-2,2-dimethyl-4-oxo-4-({3-oxo-3-[(2-sulfanylethyl)amino]propyl}amino)butyl] diphosphate} + 5-[(8-amino-8-oxo-3-sulfanyloctyl)sulfanyl]-5-oxopentanoic acid  (intracellular)
   Genes: spq:SPAB_02797
   Evidence: PMID 9847135

6. 2-Oxoadipate:lipoamde 2-oxidoreductase(decarboxylating and acceptor-succinylating), EC 1.2.4.2
   2-oxohexanedioate + Enzyme N6-(lipoyl)lysine ⇌ 5-[(8-amino-8-oxo-3-sulfanyloctyl)sulfanyl]-5-oxopentanoic acid + dioxidocarbon  (intracellular)
   Genes: spq:SPAB_02798
   Evidence: PMID 9847135

7. L-lysine carboxy-lyase (cadaverine-forming), EC 4.1.1.18
   L-lysine + protium(1+) ⇌ pentane-1,5-bis(aminium) + dioxidocarbon  (intracellular)
   Genes: spq:SPAB_00299 or spq:SPAB_00369
   Evidence: PMID 9847135